One subsystem of iML1515_TRBA (SchubertP/DeleteriousGenes), a genome-scale metabolic model of Escherichia coli str. K-12 substr. MG1655: 286 reactions and 92 genes (part 1 of 2).
The model file names no subsystems; reactions are grouped by the subsystem or pathway that their identifiers have in BiGG, VMH, KEGG or MetaCyc, so a group may be only a fragment of its pathway.

- H2O + UDP → H+ + Phosphate + UMP + flux forward coupling for R_NDP7 + fwd efficiency NDP7_enzyme in the cytosol. Nucleoside diphosphatase  UDP (EC 3.1.3.2, 3.6.1.5, 3.6.1.6, 3.6.1.9), encoded by yibQ.
- ATP + UMP → ADP + UDP + flux forward coupling for R_UMPK + fwd efficiency UMPK_enzyme in the cytosol. UMP kinase (EC 2.7.4.14, 2.7.4.22, 2.7.4.4), encoded by pyrH.
- H2O + UMP → Phosphate + Uridine + flux forward coupling for R_NTD2 + fwd efficiency NTD2_iso1_enzyme in the cytosol. 5'-nucleotidase (UMP) (iso1) (EC 3.1.3.5), encoded by umpH.
- Phosphate + Uridine → Alpha-D-Ribose 1-phosphate + Uracil + flux forward coupling for R_PYNP2r + fwd efficiency PYNP2r_enzyme in the cytosol. Pyrimidine-nucleoside phosphorylase (uracil) (EC 2.4.2.2, 2.4.2.3), encoded by udp.
- Alpha-D-Ribose 1-phosphate + Uracil → Phosphate + Uridine + flux reverse coupling for R_PYNP2r + rev efficiency PYNP2r_enzyme in the cytosol. Pyrimidine-nucleoside phosphorylase (uracil) (rev) (EC 2.4.2.2, 2.4.2.3), encoded by udp.
- ATP + Uridine → ADP + H+ + UMP + flux forward coupling for R_URIK1 + fwd efficiency URIK1_enzyme in the cytosol. Uridine kinase  ATPUridine (EC 2.7.1.213, 2.7.1.48), encoded by udk.
- H2O + UMP → Phosphate + Uridine + flux forward coupling for R_NTD2 + fwd efficiency NTD2_iso2_enzyme in the cytosol. 5'-nucleotidase (UMP) (iso2) (EC 3.1.3.5), encoded by umpG.
- GTP + Uridine → GDP + H+ + UMP + flux forward coupling for R_URIK2 + fwd efficiency URIK2_enzyme in the cytosol. Uridine kinase (GTP:Uridine) (EC 2.7.1.48), encoded by udk.
- H2O + UMP → Phosphate + Uridine + flux forward coupling for R_NTD2 + fwd efficiency NTD2_iso3_enzyme in the cytosol. 5'-nucleotidase (UMP) (iso3) (EC 3.1.3.5), encoded by yjjG.
- Adenine + Alpha-D-Ribose 1-phosphate → Adenosine + Phosphate + flux reverse coupling for R_PUNP1 + rev efficiency PUNP1_enzyme in the cytosol. Purine-nucleoside phosphorylase (Adenosine) (rev) (EC 2.4.2.1), encoded by deoD.
- Adenosine + Phosphate → Adenine + Alpha-D-Ribose 1-phosphate + flux forward coupling for R_PUNP1 + fwd efficiency PUNP1_enzyme in the cytosol. Purine-nucleoside phosphorylase (Adenosine) (EC 2.4.2.1), encoded by deoD.
- Adenine + 5-Phospho-alpha-D-ribose 1-diphosphate → AMP + Diphosphate + flux forward coupling for R_ADPT + fwd efficiency ADPT_enzyme in the cytosol. Adenine phosphoribosyltransferase (EC 2.4.2.7, 2.4.2.8), encoded by apt.
- Adenine + H2O + H+ → Hypoxanthine + Ammonium + flux forward coupling for R_ADD + fwd efficiency ADD_enzyme in the cytosol. Adenine deaminase (EC 3.5.4.2), encoded by adeD.
- H2O + Hypoxanthine + NAD+ → H+ + NADH + Xanthine + flux forward coupling for R_HXAND + fwd efficiency HXAND_enzyme in the cytosol. Hypoxanthine dehydrogenase (EC 1.17.1.4), encoded by xdhA and xdhB and xdhC.
- 5-Phospho-alpha-D-ribose 1-diphosphate + Xanthine → Diphosphate + Xanthosine 5'-phosphate + flux forward coupling for R_XPPT + fwd efficiency XPPT_enzyme in the cytosol. Xanthine phosphoribosyltransferase (EC 2.4.2.22, 2.4.2.8), encoded by gpt.
- H2O + Xanthosine 5'-phosphate → Phosphate + Xanthosine + flux forward coupling for R_NTD10 + fwd efficiency NTD10_enzyme in the cytosol. 5'-nucleotidase (XMP) (EC 3.1.3.5), encoded by umpG.
- Phosphate + Xanthosine → Alpha-D-Ribose 1-phosphate + Xanthine + flux forward coupling for R_PUNP7 + fwd efficiency PUNP7_enzyme in the cytosol. Purine-nucleoside phosphorylase (Xanthosine) (EC 2.4.2.-, 2.4.2.1), encoded by xapA.
- Alpha-D-Ribose 1-phosphate + Xanthine → Phosphate + Xanthosine + flux reverse coupling for R_PUNP7 + rev efficiency PUNP7_enzyme in the cytosol. Purine-nucleoside phosphorylase (Xanthosine) (rev) (EC 2.4.2.-, 2.4.2.1), encoded by xapA.
- H2O + Xanthosine → D-Ribose + Xanthine + flux forward coupling for R_XTSNH + fwd efficiency XTSNH_enzyme in the cytosol. Xanthosine hydrolase (EC 3.2.2.1), encoded by rihC.
- H2O + NAD+ + Xanthine → H+ + NADH + Urate + flux forward coupling for R_XAND + fwd efficiency XAND_enzyme in the cytosol. Xanthine dehydrogenase (EC 1.17.1.4), encoded by xdhA and xdhB and xdhC.
- Guanine + Alpha-D-Ribose 1-phosphate → Guanosine + Phosphate + flux reverse coupling for R_PUNP3 + rev efficiency PUNP3_iso1_enzyme in the cytosol. Purine-nucleoside phosphorylase (Guanosine) (rev) (iso1) (EC 2.4.2.1, 2.4.2.15), encoded by xapA.
- ATP + Guanosine → ADP + GMP + H+ + flux forward coupling for R_GSNK + fwd efficiency GSNK_enzyme in the cytosol. Guanosine kinase (EC 2.7.1.73), encoded by gsk.
- ATP + GMP → ADP + GDP + flux forward coupling for R_GK1 + fwd efficiency GK1_enzyme in the cytosol. Guanylate kinase (GMP:ATP) (EC 2.7.4.8), encoded by gmk.
- GMP + H2O → Guanosine + Phosphate + flux forward coupling for R_NTD9 + fwd efficiency NTD9_iso1_enzyme in the cytosol. 5'-nucleotidase (GMP) (iso1) (EC 3.1.3.5), encoded by umpH.
- Guanosine + Phosphate → Guanine + Alpha-D-Ribose 1-phosphate + flux forward coupling for R_PUNP3 + fwd efficiency PUNP3_iso1_enzyme in the cytosol. Purine-nucleoside phosphorylase (Guanosine) (iso1) (EC 2.4.2.1, 2.4.2.15), encoded by xapA.
- Guanine + H2O + H+ → Ammonium + Xanthine + flux forward coupling for R_GUAD + fwd efficiency GUAD_enzyme in the cytosol. Guanine deaminase (EC 3.5.4.3), encoded by guaD.
- Guanine + 5-Phospho-alpha-D-ribose 1-diphosphate → GMP + Diphosphate + flux forward coupling for R_GUAPRT + fwd efficiency GUAPRT_iso1_enzyme in the cytosol. Guanine phosphoribosyltransferase (iso1) (EC 2.4.2.22, 2.4.2.7, 2.4.2.8), encoded by hpt.
- GMP + H2O → Guanosine + Phosphate + flux forward coupling for R_NTD9 + fwd efficiency NTD9_iso2_enzyme in the cytosol. 5'-nucleotidase (GMP) (iso2) (EC 3.1.3.5), encoded by yfdR.
- Guanosine + Phosphate → Guanine + Alpha-D-Ribose 1-phosphate + flux forward coupling for R_PUNP3 + fwd efficiency PUNP3_iso2_enzyme in the cytosol. Purine-nucleoside phosphorylase (Guanosine) (iso2) (EC 2.4.2.1, 2.4.2.15), encoded by deoD.
- Guanine + 5-Phospho-alpha-D-ribose 1-diphosphate → GMP + Diphosphate + flux forward coupling for R_GUAPRT + fwd efficiency GUAPRT_iso2_enzyme in the cytosol. Guanine phosphoribosyltransferase (iso2) (EC 2.4.2.22, 2.4.2.7, 2.4.2.8), encoded by gpt.
- GMP + H2O → Guanosine + Phosphate + flux forward coupling for R_NTD9 + fwd efficiency NTD9_iso3_enzyme in the cytosol. 5'-nucleotidase (GMP) (iso3) (EC 3.1.3.5), encoded by umpG.
- GMP + H2O → Guanosine + Phosphate + flux forward coupling for R_NTD9 + fwd efficiency NTD9_iso4_enzyme in the cytosol. 5'-nucleotidase (GMP) (iso4) (EC 3.1.3.5), encoded by yrfG.
- Guanine + Alpha-D-Ribose 1-phosphate → Guanosine + Phosphate + flux reverse coupling for R_PUNP3 + rev efficiency PUNP3_iso2_enzyme in the cytosol. Purine-nucleoside phosphorylase (Guanosine) (rev) (iso2) (EC 2.4.2.1, 2.4.2.15), encoded by deoD.
- 2-Deoxy-D-ribose 1-phosphate + Guanine → Deoxyguanosine + Phosphate + flux reverse coupling for R_PUNP4 + rev efficiency PUNP4_iso1_enzyme in the cytosol. Purine-nucleoside phosphorylase (Deoxyguanosine) (rev) (iso1) (EC 2.4.2.1, 2.4.2.4), encoded by xapA.
- Deoxyguanosine + Phosphate → 2-Deoxy-D-ribose 1-phosphate + Guanine + flux forward coupling for R_PUNP4 + fwd efficiency PUNP4_iso1_enzyme in the cytosol. Purine-nucleoside phosphorylase (Deoxyguanosine) (iso1) (EC 2.4.2.1, 2.4.2.4), encoded by xapA.
- 2-Deoxy-D-ribose 1-phosphate + Thymine → Phosphate + Thymidine + flux reverse coupling for R_TMDPP + rev efficiency TMDPP_enzyme in the cytosol. Thymidine phosphorylase (rev) (EC 2.4.2.2, 2.4.2.4), encoded by deoA.
- Phosphate + Thymidine → 2-Deoxy-D-ribose 1-phosphate + Thymine + flux forward coupling for R_TMDPP + fwd efficiency TMDPP_enzyme in the cytosol. Thymidine phosphorylase (EC 2.4.2.2, 2.4.2.4), encoded by deoA.
- 2-Deoxy-D-ribose 1-phosphate + Adenine → Deoxyadenosine + Phosphate + flux reverse coupling for R_PUNP2 + rev efficiency PUNP2_enzyme in the cytosol. Purine-nucleoside phosphorylase (Deoxyadenosine) (rev) (EC 2.4.2.1), encoded by deoD.
- Deoxyadenosine + Phosphate → 2-Deoxy-D-ribose 1-phosphate + Adenine + flux forward coupling for R_PUNP2 + fwd efficiency PUNP2_enzyme in the cytosol. Purine-nucleoside phosphorylase (Deoxyadenosine) (EC 2.4.2.1), encoded by deoD.
- 2-Deoxy-D-ribose 1-phosphate + Uracil → Deoxyuridine + Phosphate + flux reverse coupling for R_DURIPP + rev efficiency DURIPP_iso1_enzyme in the cytosol. Deoxyuridine phosphorylase (rev) (iso1) (EC 2.4.2.1, 2.4.2.2, 2.4.2.3, 2.4.2.4), encoded by deoA.
- ATP + Deoxyuridine → ADP + DUMP + H+ + flux forward coupling for R_DURIK1 + fwd efficiency DURIK1_enzyme in the cytosol. Deoxyuridine kinase (ATP:Deoxyuridine) (EC 2.7.1.145, 2.7.1.21), encoded by tdk.
- DUMP + 5,10-Methylenetetrahydrofolate → 7,8-Dihydrofolate + DTMP + flux forward coupling for R_TMDS + fwd efficiency TMDS_enzyme in the cytosol. Thymidylate synthase (EC 2.1.1.45), encoded by thyA.
- ATP + DTMP → ADP + DTDP + flux forward coupling for R_DTMPK + fwd efficiency DTMPK_enzyme in the cytosol. DTMP kinase (EC 2.7.4.12, 2.7.4.13, 2.7.4.9), encoded by tmk.
- DTDP + H+ + Phosphoenolpyruvate → DTTP + Pyruvate + flux forward coupling for R_PYK6 + fwd efficiency PYK6_enzyme in the cytosol. RE2954, encoded by pykA.
- DTTP + H2O → DTMP + H+ + Diphosphate + flux forward coupling for R_NTPP7 + fwd efficiency NTPP7_iso1_enzyme in the cytosol. Nucleoside triphosphate pyrophosphorylase (dttp) (iso1) (EC 3.6.1.19, 3.6.1.9), encoded by nudI.
- DTMP + H2O → Phosphate + Thymidine + flux forward coupling for R_NTD5 + fwd efficiency NTD5_iso1_enzyme in the cytosol. 5'-nucleotidase (dTMP) (iso1) (EC 3.1.3.35, 3.1.3.5, 3.1.3.89), encoded by yfbR.
- ATP + Thymidine → ADP + DTMP + H+ + flux forward coupling for R_TMDK1 + fwd efficiency TMDK1_enzyme in the cytosol. Thymidine kinase (ATP:thymidine) (EC 2.7.1.145, 2.7.1.21), encoded by tdk.
- DTMP + H2O → Phosphate + Thymidine + flux forward coupling for R_NTD5 + fwd efficiency NTD5_iso2_enzyme in the cytosol. 5'-nucleotidase (dTMP) (iso2) (EC 3.1.3.35, 3.1.3.5, 3.1.3.89), encoded by yfdR.
- DTMP + H2O → Phosphate + Thymidine + flux forward coupling for R_NTD5 + fwd efficiency NTD5_iso3_enzyme in the cytosol. 5'-nucleotidase (dTMP) (iso3) (EC 3.1.3.35, 3.1.3.5, 3.1.3.89), encoded by umpG.
- DTMP + H2O → Phosphate + Thymidine + flux forward coupling for R_NTD5 + fwd efficiency NTD5_iso4_enzyme in the cytosol. 5'-nucleotidase (dTMP) (iso4) (EC 3.1.3.35, 3.1.3.5, 3.1.3.89), encoded by yjjG.
- DTTP + H2O → DTMP + H+ + Diphosphate + flux forward coupling for R_NTPP7 + fwd efficiency NTPP7_iso2_enzyme in the cytosol. Nucleoside triphosphate pyrophosphorylase (dttp) (iso2) (EC 3.6.1.19, 3.6.1.9), encoded by mazG.
- DTTP + H2O → DTMP + H+ + Diphosphate + flux forward coupling for R_NTPP7 + fwd efficiency NTPP7_iso3_enzyme in the cytosol. Nucleoside triphosphate pyrophosphorylase (dttp) (iso3) (EC 3.6.1.19, 3.6.1.9), encoded by yhdE.
- ADP + DTTP → ATP + DTDP + flux reverse coupling for R_NDPK4 + rev efficiency NDPK4_iso1_enzyme in the cytosol. Nucleoside-diphosphate kinase (ATP:dTDP) (rev) (iso1) (EC 2.7.4.6), encoded by adk.
- ADP + DTDP → ATP + DTMP + flux reverse coupling for R_DTMPK + rev efficiency DTMPK_enzyme in the cytosol. DTMP kinase (rev) (EC 2.7.4.12, 2.7.4.13, 2.7.4.9), encoded by tmk.
- ATP + DTDP → ADP + DTTP + flux forward coupling for R_NDPK4 + fwd efficiency NDPK4_iso1_enzyme in the cytosol. Nucleoside-diphosphate kinase (ATP:dTDP) (iso1) (EC 2.7.4.6), encoded by adk.
- ADP + DTTP → ATP + DTDP + flux reverse coupling for R_NDPK4 + rev efficiency NDPK4_iso2_enzyme in the cytosol. Nucleoside-diphosphate kinase (ATP:dTDP) (rev) (iso2) (EC 2.7.4.6), encoded by ndk.
- ATP + DTDP → ADP + DTTP + flux forward coupling for R_NDPK4 + fwd efficiency NDPK4_iso2_enzyme in the cytosol. Nucleoside-diphosphate kinase (ATP:dTDP) (iso2) (EC 2.7.4.6), encoded by ndk.
- DUMP + H2O → Deoxyuridine + Phosphate + flux forward coupling for R_NTD1 + fwd efficiency NTD1_iso1_enzyme in the cytosol. 5'-nucleotidase (dUMP) (iso1) (EC 3.1.3.5, 3.1.3.89), encoded by yfbR.
- Deoxyuridine + Phosphate → 2-Deoxy-D-ribose 1-phosphate + Uracil + flux forward coupling for R_DURIPP + fwd efficiency DURIPP_iso1_enzyme in the cytosol. Deoxyuridine phosphorylase (iso1) (EC 2.4.2.1, 2.4.2.2, 2.4.2.3, 2.4.2.4), encoded by deoA.
- 2-Deoxy-D-ribose 1-phosphate + Uracil → Deoxyuridine + Phosphate + flux reverse coupling for R_DURIPP + rev efficiency DURIPP_iso2_enzyme in the cytosol. Deoxyuridine phosphorylase (rev) (iso2) (EC 2.4.2.1, 2.4.2.2, 2.4.2.3, 2.4.2.4), encoded by deoD.
- Deoxyuridine + Phosphate → 2-Deoxy-D-ribose 1-phosphate + Uracil + flux forward coupling for R_DURIPP + fwd efficiency DURIPP_iso2_enzyme in the cytosol. Deoxyuridine phosphorylase (iso2) (EC 2.4.2.1, 2.4.2.2, 2.4.2.3, 2.4.2.4), encoded by deoD.
- 2-Deoxy-D-ribose 1-phosphate + Hypoxanthine → Deoxyinosine + Phosphate + flux reverse coupling for R_PUNP6 + rev efficiency PUNP6_iso1_enzyme in the cytosol. Purine-nucleoside phosphorylase (Deoxyinosine) (rev) (iso1) (EC 2.4.2.1, 2.4.2.4), encoded by xapA.
- Deoxyinosine + Phosphate → 2-Deoxy-D-ribose 1-phosphate + Hypoxanthine + flux forward coupling for R_PUNP6 + fwd efficiency PUNP6_iso1_enzyme in the cytosol. Purine-nucleoside phosphorylase (Deoxyinosine) (iso1) (EC 2.4.2.1, 2.4.2.4), encoded by xapA.
- 2-Deoxy-D-ribose 1-phosphate + Hypoxanthine → Deoxyinosine + Phosphate + flux reverse coupling for R_PUNP6 + rev efficiency PUNP6_iso2_enzyme in the cytosol. Purine-nucleoside phosphorylase (Deoxyinosine) (rev) (iso2) (EC 2.4.2.1, 2.4.2.4), encoded by deoD.
- Deoxyinosine + Phosphate → 2-Deoxy-D-ribose 1-phosphate + Hypoxanthine + flux forward coupling for R_PUNP6 + fwd efficiency PUNP6_iso2_enzyme in the cytosol. Purine-nucleoside phosphorylase (Deoxyinosine) (iso2) (EC 2.4.2.1, 2.4.2.4), encoded by deoD.
- 2-Deoxy-D-ribose 1-phosphate + Guanine → Deoxyguanosine + Phosphate + flux reverse coupling for R_PUNP4 + rev efficiency PUNP4_iso2_enzyme in the cytosol. Purine-nucleoside phosphorylase (Deoxyguanosine) (rev) (iso2) (EC 2.4.2.1, 2.4.2.4), encoded by deoD.
- Deoxyguanosine + Phosphate → 2-Deoxy-D-ribose 1-phosphate + Guanine + flux forward coupling for R_PUNP4 + fwd efficiency PUNP4_iso2_enzyme in the cytosol. Purine-nucleoside phosphorylase (Deoxyguanosine) (iso2) (EC 2.4.2.1, 2.4.2.4), encoded by deoD.
- Hypoxanthine + 5-Phospho-alpha-D-ribose 1-diphosphate → IMP + Diphosphate + flux forward coupling for R_HXPRT + fwd efficiency HXPRT_iso1_enzyme in the cytosol. Hypoxanthine phosphoribosyltransferase (Hypoxanthine) (iso1) (EC 2.4.2.8), encoded by hpt.
- H2O + IMP → Inosine + Phosphate + flux forward coupling for R_NTD11 + fwd efficiency NTD11_iso1_enzyme in the cytosol. 5'-nucleotidase (IMP) (iso1) (EC 3.1.3.5, 3.1.3.99), encoded by umpG.
- ATP + Inosine → ADP + H+ + IMP + flux forward coupling for R_INSK + fwd efficiency INSK_enzyme in the cytosol. Insosine kinase (EC 2.7.1.73), encoded by gsk.
- H2O + IMP → Inosine + Phosphate + flux forward coupling for R_NTD11 + fwd efficiency NTD11_iso2_enzyme in the cytosol. 5'-nucleotidase (IMP) (iso2) (EC 3.1.3.5, 3.1.3.99), encoded by yrfG.
- H2O + Inosine → Hypoxanthine + D-Ribose + flux forward coupling for R_INSH + fwd efficiency INSH_enzyme in the cytosol. Inosine hydrolase (EC 3.2.2.1, 3.2.2.2, 3.2.2.8), encoded by rihC.
- Hypoxanthine + 5-Phospho-alpha-D-ribose 1-diphosphate → IMP + Diphosphate + flux forward coupling for R_HXPRT + fwd efficiency HXPRT_iso2_enzyme in the cytosol. Hypoxanthine phosphoribosyltransferase (Hypoxanthine) (iso2) (EC 2.4.2.8), encoded by gpt.
- Hypoxanthine + Alpha-D-Ribose 1-phosphate → Inosine + Phosphate + flux reverse coupling for R_PUNP5 + rev efficiency PUNP5_iso1_enzyme in the cytosol. Purine-nucleoside phosphorylase (Inosine) (rev) (iso1) (EC 2.4.2.1, 2.4.2.15), encoded by xapA.
- Inosine + Phosphate → Hypoxanthine + Alpha-D-Ribose 1-phosphate + flux forward coupling for R_PUNP5 + fwd efficiency PUNP5_iso1_enzyme in the cytosol. Purine-nucleoside phosphorylase (Inosine) (iso1) (EC 2.4.2.1, 2.4.2.15), encoded by xapA.
- Hypoxanthine + Alpha-D-Ribose 1-phosphate → Inosine + Phosphate + flux reverse coupling for R_PUNP5 + rev efficiency PUNP5_iso2_enzyme in the cytosol. Purine-nucleoside phosphorylase (Inosine) (rev) (iso2) (EC 2.4.2.1, 2.4.2.15), encoded by deoD.
- Inosine + Phosphate → Hypoxanthine + Alpha-D-Ribose 1-phosphate + flux forward coupling for R_PUNP5 + fwd efficiency PUNP5_iso2_enzyme in the cytosol. Purine-nucleoside phosphorylase (Inosine) (iso2) (EC 2.4.2.1, 2.4.2.15), encoded by deoD.
- 5-Phospho-alpha-D-ribose 1-diphosphate + Uracil → Diphosphate + UMP + flux forward coupling for R_UPPRT + fwd efficiency UPPRT_enzyme in the cytosol. Uracil phosphoribosyltransferase (EC 2.4.2.9), encoded by upp.
- H+ + NADH + O2 + Uracil → NAD+ + Ureidoacrylate peracid + flux forward coupling for R_PYROX + fwd efficiency PYROX_enzyme in the cytosol. Pyrimidine oxygenase, encoded by rutF and rutA.
- H2O + Ureidoacrylate peracid → Carbamate + H+ + Peroxyaminoacrylate + flux forward coupling for R_URACPAH + fwd efficiency URACPAH_enzyme in the cytosol. Peroxyureidoacrylate hydrolase (EC 3.5.1.110), encoded by rutB.
- Carbamate + 2 H+ → CO2 + Ammonium + flux forward coupling for R_CBMD in the cytosol. Carbamate deaminase (EC 3.5.1.110, 4.2.1.104), no gene assigned.
- NADH + Peroxyaminoacrylate → 3-Aminoacrylate + H2O + NAD+ + flux forward coupling for R_POAACR + fwd efficiency POAACR_enzyme in the cytosol. Peroxyaminoacrylate reductase, encoded by rutC.
- 3-Aminoacrylate + H2O + H+ → Malonate semialdehyde + Ammonium + flux forward coupling for R_3AMACHYD + fwd efficiency 3AMACHYD_enzyme in the cytosol. 3-aminoacrylate hydrolase (EC 3.5.1.-), encoded by rutD.
- H+ + Malonate semialdehyde + NADPH → 3-Hydroxypropanoate + NADP+ + flux forward coupling for R_MSAR + fwd efficiency MSAR_iso1_enzyme in the cytosol. Malonic semialdehyde reductase (iso1) (EC 1.1.1.-, 1.1.1.298), encoded by rutE.
- H+ + Malonate semialdehyde + NADPH → 3-Hydroxypropanoate + NADP+ + flux forward coupling for R_MSAR + fwd efficiency MSAR_iso2_enzyme in the cytosol. Malonic semialdehyde reductase (iso2) (EC 1.1.1.-, 1.1.1.298), encoded by ydfG.
- H+ + NADH + Uracil → 5,6-dihydrouracil + NAD+ + flux reverse coupling for R_DURADx + rev efficiency DURADx_enzyme in the cytosol. Dihydrouracil dehydrogenase (NAD) (rev) (EC 1.3.1.1), encoded by preT and preA.
- 5,6-dihydrouracil + NAD+ → H+ + NADH + Uracil + flux forward coupling for R_DURADx + fwd efficiency DURADx_enzyme in the cytosol. Dihydrouracil dehydrogenase (NAD) (EC 1.3.1.1), encoded by preT and preA.
- DUMP + H2O → Deoxyuridine + Phosphate + flux forward coupling for R_NTD1 + fwd efficiency NTD1_iso2_enzyme in the cytosol. 5'-nucleotidase (dUMP) (iso2) (EC 3.1.3.5, 3.1.3.89), encoded by yfdR.
- DUMP + H2O → Deoxyuridine + Phosphate + flux forward coupling for R_NTD1 + fwd efficiency NTD1_iso3_enzyme in the cytosol. 5'-nucleotidase (dUMP) (iso3) (EC 3.1.3.5, 3.1.3.89), encoded by umpG.
- DUMP + H2O → Deoxyuridine + Phosphate + flux forward coupling for R_NTD1 + fwd efficiency NTD1_iso4_enzyme in the cytosol. 5'-nucleotidase (dUMP) (iso4) (EC 3.1.3.5, 3.1.3.89), encoded by yjjG.
- Deoxyadenosine + H2O + H+ → Deoxyinosine + Ammonium + flux forward coupling for R_DADA + fwd efficiency DADA_enzyme in the cytosol. Deoxyadenosine deaminase (EC 3.5.4.4), encoded by add.
- Adenosine + H2O + H+ → Inosine + Ammonium + flux forward coupling for R_ADA + fwd efficiency ADA_enzyme in the cytosol. Adenosine deaminase (EC 3.5.4.4), encoded by add.
- Adenosine + ATP → ADP + AMP + H+ + flux forward coupling for R_ADNK1 + fwd efficiency ADNK1_enzyme in the cytosol. Adenosine kinase (EC 2.7.1.20, 2.7.1.74), encoded by adk.
- GTP + H2O → Guanosine + Inorganic triphosphate + fwd efficiency NTPTP2_enzyme in the cytosol. Nucleoside triphosphate tripolyhydrolase, encoded by dgt.
- ADP + Reduced thioredoxin → DADP + H2O + Oxidized thioredoxin + fwd efficiency RNDR1_enzyme in the cytosol. Ribonucleoside-diphosphate reductase (ADP) (EC 1.17.4.1), encoded by nrdA and nrdB.
- ADP + DADP → ATP + DAMP + flux reverse coupling for R_DADK + rev efficiency DADK_enzyme in the cytosol. Deoxyadenylate kinase (rev) (EC 2.7.4.11, 2.7.4.13, 2.7.4.3), encoded by adk.
- ATP + DAMP → ADP + DADP + flux forward coupling for R_DADK + fwd efficiency DADK_enzyme in the cytosol. Deoxyadenylate kinase (EC 2.7.4.11, 2.7.4.13, 2.7.4.3), encoded by adk.
- ATP + DADP → ADP + DATP + flux forward coupling for R_NDPK8 + fwd efficiency NDPK8_iso1_enzyme in the cytosol. Nucleoside-diphosphate kinase (ATP:dADP) (iso1) (EC 2.7.4.6), encoded by adk.
- DATP + H2O + H+ → DITP(4-) + Ammonium + flux forward coupling for R_DATPHs in the cytosol. DATP amine hydrolysis (spontaneous), no gene assigned.
- DITP(4-) + H2O → DIMP C10H12N4O7P + H+ + Diphosphate + flux forward coupling for R_NTPP10 + fwd efficiency NTPP10_enzyme in the cytosol. Nucleoside triphosphate pyrophosphorylase (ditp) (EC 3.6.1.-, 3.6.1.66), encoded by rdgB.
- DIMP C10H12N4O7P + H2O → Deoxyinosine + Phosphate + flux forward coupling for R_NTD12 + fwd efficiency NTD12_iso1_enzyme in the cytosol. 5'-nucleotidase (dIMP) (iso1), encoded by yfbR.
- DIMP C10H12N4O7P + H2O → Deoxyinosine + Phosphate + flux forward coupling for R_NTD12 + fwd efficiency NTD12_iso2_enzyme in the cytosol. 5'-nucleotidase (dIMP) (iso2), encoded by yfdR.
- DIMP C10H12N4O7P + H2O → Deoxyinosine + Phosphate + flux forward coupling for R_NTD12 + fwd efficiency NTD12_iso3_enzyme in the cytosol. 5'-nucleotidase (dIMP) (iso3), encoded by umpG.
- DIMP C10H12N4O7P + H2O → Deoxyinosine + Phosphate + flux forward coupling for R_NTD12 + fwd efficiency NTD12_iso4_enzyme in the cytosol. 5'-nucleotidase (dIMP) (iso4), encoded by yrfG.
- DITP(4-) + H2O → DIDP; 2'-deoxyinosine-5'-diphosphate(3-) + H+ + Phosphate + flux forward coupling for R_NTP11 + fwd efficiency NTP11_enzyme in the cytosol. Nucleoside-triphosphatase (dITP), encoded by yjjX.
- DATP + H2O → DAMP + H+ + Diphosphate + flux forward coupling for R_NTPP5 + fwd efficiency NTPP5_iso1_enzyme in the cytosol. Nucleoside triphosphate pyrophosphorylase (datp) (iso1) (EC 3.6.1.19, 3.6.1.9), encoded by nudB.
- DAMP + H2O → Deoxyadenosine + Phosphate + flux forward coupling for R_NTD6 + fwd efficiency NTD6_iso1_enzyme in the cytosol. 5'-nucleotidase (dAMP) (iso1) (EC 3.1.3.5, 3.1.3.89), encoded by yfbR.
- DAMP + H2O → Deoxyadenosine + Phosphate + flux forward coupling for R_NTD6 + fwd efficiency NTD6_iso2_enzyme in the cytosol. 5'-nucleotidase (dAMP) (iso2) (EC 3.1.3.5, 3.1.3.89), encoded by yfdR.
- DAMP + H2O → Deoxyadenosine + Phosphate + flux forward coupling for R_NTD6 + fwd efficiency NTD6_iso3_enzyme in the cytosol. 5'-nucleotidase (dAMP) (iso3) (EC 3.1.3.5, 3.1.3.89), encoded by umpG.
- DATP + H2O → DAMP + H+ + Diphosphate + flux forward coupling for R_NTPP5 + fwd efficiency NTPP5_iso2_enzyme in the cytosol. Nucleoside triphosphate pyrophosphorylase (datp) (iso2) (EC 3.6.1.19, 3.6.1.9), encoded by mazG.
- ADP + DATP → ATP + DADP + flux reverse coupling for R_NDPK8 + rev efficiency NDPK8_iso1_enzyme in the cytosol. Nucleoside-diphosphate kinase (ATP:dADP) (rev) (iso1) (EC 2.7.4.6), encoded by adk.
- ATP + DADP → ADP + DATP + flux forward coupling for R_NDPK8 + fwd efficiency NDPK8_iso2_enzyme in the cytosol. Nucleoside-diphosphate kinase (ATP:dADP) (iso2) (EC 2.7.4.6), encoded by ndk.
- ADP + DATP → ATP + DADP + flux reverse coupling for R_NDPK8 + rev efficiency NDPK8_iso2_enzyme in the cytosol. Nucleoside-diphosphate kinase (ATP:dADP) (rev) (iso2) (EC 2.7.4.6), encoded by ndk.
- Reduced thioredoxin + UDP → DUDP + H2O + Oxidized thioredoxin + fwd efficiency RNDR4_enzyme in the cytosol. Ribonucleoside-diphosphate reductase (UDP) (EC 1.17.4.1), encoded by nrdA and nrdB.
- ATP + DUDP → ADP + DUTP + flux forward coupling for R_NDPK6 + fwd efficiency NDPK6_iso1_enzyme in the cytosol. Nucleoside-diphosphate kinase (ATP:dUDP) (iso1) (EC 2.7.4.6), encoded by adk.
- DUTP + H2O → DUMP + H+ + Diphosphate + flux forward coupling for R_DUTPDP + fwd efficiency DUTPDP_iso1_enzyme in the cytosol. DUTP diphosphatase (iso1) (EC 3.6.1.-, 3.6.1.23, 3.6.1.9), encoded by nudI.
- DUTP + H2O → DUMP + H+ + Diphosphate + flux forward coupling for R_DUTPDP + fwd efficiency DUTPDP_iso2_enzyme in the cytosol. DUTP diphosphatase (iso2) (EC 3.6.1.-, 3.6.1.23, 3.6.1.9), encoded by dut.
- ADP + DUTP → ATP + DUDP + flux reverse coupling for R_NDPK6 + rev efficiency NDPK6_iso1_enzyme in the cytosol. Nucleoside-diphosphate kinase (ATP:dUDP) (rev) (iso1) (EC 2.7.4.6), encoded by adk.
- ATP + DUDP → ADP + DUTP + flux forward coupling for R_NDPK6 + fwd efficiency NDPK6_iso2_enzyme in the cytosol. Nucleoside-diphosphate kinase (ATP:dUDP) (iso2) (EC 2.7.4.6), encoded by ndk.
- ADP + DUTP → ATP + DUDP + flux reverse coupling for R_NDPK6 + rev efficiency NDPK6_iso2_enzyme in the cytosol. Nucleoside-diphosphate kinase (ATP:dUDP) (rev) (iso2) (EC 2.7.4.6), encoded by ndk.
- CMP + H2O → Cytosine + Alpha-D-Ribose 5-phosphate + flux forward coupling for R_CMPN in the cytosol. CMP nucleosidase (EC 3.2.2.10), no gene assigned.
- Cytosine + H2O + H+ → Ammonium + Uracil + flux forward coupling for R_CSND + fwd efficiency CSND_enzyme in the cytosol. Cytosine deaminase (EC 3.5.4.1), encoded by codA.
- AMP + ATP → 2 ADP + flux forward coupling for R_ADK1 + fwd efficiency ADK1_enzyme in the cytosol. Adenylate kinase (EC 2.7.4.3), encoded by adk.
- AMP + H2O → Adenine + Alpha-D-Ribose 5-phosphate + flux forward coupling for R_AMPN + fwd efficiency AMPN_enzyme in the cytosol. AMP nucleosidase (EC 3.2.2.4), encoded by amn.
- P1,P5-Bis(5'-adenosyl) pentaphosphate + H2O → ADP + ATP + 2 H+ + flux forward coupling for R_AP5AH + fwd efficiency AP5AH_enzyme in the cytosol. Ap5A hydrolase (EC 3.6.1.61), encoded by apaH.
- ATP → CAMP + Diphosphate + flux forward coupling for R_ADNCYC + fwd efficiency ADNCYC_enzyme in the cytosol. Adenylate cyclase (EC 4.6.1.1), encoded by cyaA.
- CAMP + H2O → AMP + H+ + flux forward coupling for R_PDE1 + fwd efficiency PDE1_iso1_enzyme in the cytosol. 3',5'-cyclic-nucleotide phosphodiesterase (iso1) (EC 3.1.4.17, 3.1.4.53), encoded by dosP.
- CAMP + H2O → AMP + H+ + flux forward coupling for R_PDE1 + fwd efficiency PDE1_iso2_enzyme in the cytosol. 3',5'-cyclic-nucleotide phosphodiesterase (iso2) (EC 3.1.4.17, 3.1.4.53), encoded by cpdA.
- AMP + GTP → ADP + GDP + flux forward coupling for R_ADK3 + fwd efficiency ADK3_enzyme in the cytosol. Adentylate kinase (GTP) (EC 2.7.4.10, 2.7.4.4), encoded by adk.
- P1,P4-Bis(5'-guanosyl) tetraphosphate + H2O → 2 GDP + 2 H+ + flux forward coupling for R_GP4GH + fwd efficiency GP4GH_enzyme in the cytosol. Gp4G hydrolase, encoded by apaH.
- GTP [periplasm] + H2O [periplasm] → GDP [periplasm] + H+ [periplasm] + Phosphate [periplasm] + flux forward coupling for R_NTP3pp [cytosol] + fwd efficiency NTP3pp_enzyme [cytosol]. Nucleoside-triphosphatase (GTP) (periplasm) (EC 3.6.1.15, 3.6.1.5, 3.6.5.1, 3.6.5.2, 3.6.5.3, 3.6.5.4, 3.6.5.5, 3.6.5.6), encoded by appA.
- ATP + CMP → ADP + CDP + flux forward coupling for R_CYTK1 + fwd efficiency CYTK1_enzyme in the cytosol. Cytidylate kinase (CMP) (EC 2.7.4.14, 2.7.4.25), encoded by cmk.
- CDP + H2O → CMP + H+ + Phosphate + flux forward coupling for R_CDPPH + fwd efficiency CDPPH_enzyme in the cytosol. CDP phosphohydrolase (EC 3.6.1.5, 3.6.1.6), encoded by yibQ.
- CDP + Reduced thioredoxin → DCDP + H2O + Oxidized thioredoxin + fwd efficiency RNDR3_enzyme in the cytosol. Ribonucleoside-diphosphate reductase (CDP) (EC 1.17.4.1), encoded by nrdA and nrdB.
- ADP + DCDP → ATP + DCMP + flux reverse coupling for R_CYTK2 + rev efficiency CYTK2_enzyme in the cytosol. Cytidylate kinase (dCMP) (rev) (EC 2.7.4.13, 2.7.4.14, 2.7.4.25), encoded by cmk.
- ATP + DCMP → ADP + DCDP + flux forward coupling for R_CYTK2 + fwd efficiency CYTK2_enzyme in the cytosol. Cytidylate kinase (dCMP) (EC 2.7.4.13, 2.7.4.14, 2.7.4.25), encoded by cmk.
- ATP + DCDP → ADP + DCTP + flux forward coupling for R_NDPK7 + fwd efficiency NDPK7_iso1_enzyme in the cytosol. Nucleoside-diphosphate kinase (ATP:dCDP) (iso1) (EC 2.7.4.6), encoded by adk.
- DCTP + H2O + H+ → DUTP + Ammonium + flux forward coupling for R_DCTPD + fwd efficiency DCTPD_enzyme in the cytosol. DCTP deaminase (EC 3.5.4.13), encoded by dcd.
- DCTP + H2O → DCMP + H+ + Diphosphate + flux forward coupling for R_NTPP3 + fwd efficiency NTPP3_iso1_enzyme in the cytosol. Nucleoside triphosphate pyrophosphorylase (dctp) (iso1) (EC 3.6.1.12, 3.6.1.65, 3.6.1.9), encoded by nudG.
- DCMP + H2O → Deoxycytidine + Phosphate + flux forward coupling for R_NTD3 + fwd efficiency NTD3_iso1_enzyme in the cytosol. 5'-nucleotidase (dCMP) (iso1) (EC 3.1.3.5, 3.1.3.89), encoded by yfbR.
- Deoxycytidine + H2O + H+ → Deoxyuridine + Ammonium + flux forward coupling for R_DCYTD + fwd efficiency DCYTD_enzyme in the cytosol. Deoxycytidine deaminase (EC 3.5.4.5), encoded by cdd.
- DCMP + H2O → Deoxycytidine + Phosphate + flux forward coupling for R_NTD3 + fwd efficiency NTD3_iso2_enzyme in the cytosol. 5'-nucleotidase (dCMP) (iso2) (EC 3.1.3.5, 3.1.3.89), encoded by yfdR.
- DCMP + H2O → Deoxycytidine + Phosphate + flux forward coupling for R_NTD3 + fwd efficiency NTD3_iso3_enzyme in the cytosol. 5'-nucleotidase (dCMP) (iso3) (EC 3.1.3.5, 3.1.3.89), encoded by umpG.
- DCTP + H2O → DCMP + H+ + Diphosphate + flux forward coupling for R_NTPP3 + fwd efficiency NTPP3_iso2_enzyme in the cytosol. Nucleoside triphosphate pyrophosphorylase (dctp) (iso2) (EC 3.6.1.12, 3.6.1.65, 3.6.1.9), encoded by nudI.
- DCTP + H2O → DCMP + H+ + Diphosphate + flux forward coupling for R_NTPP3 + fwd efficiency NTPP3_iso3_enzyme in the cytosol. Nucleoside triphosphate pyrophosphorylase (dctp) (iso3) (EC 3.6.1.12, 3.6.1.65, 3.6.1.9), encoded by mazG.
- ADP + DCTP → ATP + DCDP + flux reverse coupling for R_NDPK7 + rev efficiency NDPK7_iso1_enzyme in the cytosol. Nucleoside-diphosphate kinase (ATP:dCDP) (rev) (iso1) (EC 2.7.4.6), encoded by adk.
- ATP + DCDP → ADP + DCTP + flux forward coupling for R_NDPK7 + fwd efficiency NDPK7_iso2_enzyme in the cytosol. Nucleoside-diphosphate kinase (ATP:dCDP) (iso2) (EC 2.7.4.6), encoded by ndk.
- ADP + DCTP → ATP + DCDP + flux reverse coupling for R_NDPK7 + rev efficiency NDPK7_iso2_enzyme in the cytosol. Nucleoside-diphosphate kinase (ATP:dCDP) (rev) (iso2) (EC 2.7.4.6), encoded by ndk.
- CDP + Glutaredoxin (reduced) → DCDP + Glutaredoxin (oxidized) + H2O + fwd efficiency RNDR3b_enzyme in the cytosol. Ribonucleoside-diphosphate reductase (CDP) (glutaredoxin), encoded by nrdE and nrdF.
- CDP + H+ + Phosphoenolpyruvate → CTP + Pyruvate + flux forward coupling for R_PYK4 + fwd efficiency PYK4_enzyme in the cytosol. Pyruvate kinase(4) (EC 2.7.1.40), encoded by pykA.

Subsystem: Nucleotide Salvage Pathway